4 hydroxyphenylacetate catabolism in an organism or community that the file does not name
Subsystem of Cola (uditakankananonononono/mega27-02-virtual-cell), a genome-scale metabolic model of an organism or community that the file does not name. It holds 7 reactions and 1 gene.
The model file names no subsystems; reactions are grouped by the subsystem or pathway that their identifiers have in BiGG, VMH, KEGG or MetaCyc, so a group may be only a fragment of its pathway.

1. 4 hydroxyphenylacetate 3 monooxygenase nadh (4HOXPACMON), EC 1.14.14.9
   4 Hydroxyphenylacetic acid C8H8O3 + H+ + Nicotinamide adenine dinucleotide - reduced + O2 => 3-4-Dihydroxyphenylacetate + H2O + Nicotinamide adenine dinucleotide  (cytosol)

2. 3 4 dihydroxyphenylacetate 2 3 dioxygenase (34DHPACDO), EC 1.13.11.15
   3-4-Dihydroxyphenylacetate + O2 => 2-Hydroxy-5-carboxymethylmuconate-Semialdehyde + H+  (cytosol)

3. 4 carboxy 2 hydroxymuconate 6 semialdehyde dehydrogenase (CMCMSAD), EC 1.1.1.312, 1.2.1.60
   2-Hydroxy-5-carboxymethylmuconate-Semialdehyde + H2O + Nicotinamide adenine dinucleotide => 5-Carboxymethyl-2-hydroxymuconate + 2 H+ + Nicotinamide adenine dinucleotide - reduced  (cytosol)

4. 5 carboxymethyl 2 hydroxymuconate delta isomerase (CMHMI), EC 5.3.3.10
   5-Carboxymethyl-2-hydroxymuconate => 5-Carboxy-2-oxohept-3-enedioate  (cytosol)

5. 5 carboxy 2 oxohept 3 enedioate decarboxylation (OPTCCL)
   5-Carboxy-2-oxohept-3-enedioate + H+ => 2-Hydroxyhepta-2-4-dienedioate + CO2  (cytosol)
   Genes: Echvi_2939

6. 2hh24dd hydratase (2HH24DDH)
   2-Hydroxyhepta-2-4-dienedioate + H2O => 4-Hydroxy-2-ketopimelate  (cytosol)

7. 4h2kpi Lyase (4H2KPILY), EC 4.1.2.52
   4-Hydroxy-2-ketopimelate => Pyruvate + Succinic semialdehyde  (cytosol)